One subsystem of B_producta (DriesClose/Validation-PaRMMoSaHN), a genome-scale metabolic model of an organism or community that the file does not name: 3 reactions and 2 genes.

1. S-Adenosyl-L-methionine:zymosterol C-methyltransferase, EC 2.1.1.41
   S-Adenosyl-L-methionine + Zymosterol => H+ + S-Adenosyl-homocysteine + Fecosterol  (cytosol)
   Genes: OCPOBL_00305

2. ergosterol:NADP+ Delta24(24(1))-oxidoreductase, EC 1.3.1.71
   H+ + NADPH + 5,7,22,24(28)-Ergostatetraenol => NADP + Ergosterol  (cytosol)
   Genes: OCPOBL_15855

3. rxn07312, EC 2.1.1.41
   S-Adenosyl-L-methionine + Cycloartenol => H+ + S-Adenosyl-homocysteine + 24-Methylenecycloartanol  (cytosol)
   Genes: OCPOBL_00305

Genes: OCPOBL_00305, OCPOBL_15855

Subsystem: ergosterol biosynthesis I